One subsystem of Bacillus_subtilis_subsp._subtilis_str._168_SEED_model (yw595/SEED), a genome-scale metabolic model of Bacillus subtilis subsp. subtilis str. 168: 13 reactions and 19 genes.
The model file names no subsystems; reactions are grouped by the subsystem or pathway that their identifiers have in BiGG, VMH, KEGG or MetaCyc, so a group may be only a fragment of its pathway.

1. L-1-Pyrroline-5-carboxylate:NAD+ oxidoreductase, EC 1.5.1.12
   2 H2O + NAD + 1-Pyrroline-5-carboxylate <=> NADH + L-Glutamate + H+  (cytosol)
   Genes: (peg.3784) or (putC)

2. L-Glutamate:ammonia ligase (ADP-forming), EC 6.3.1.2
   ATP + NH3 + L-Glutamate => ADP + Phosphate + L-Glutamine + H+  (cytosol)
   Genes: peg.1750

3. L-aspartate:L-glutamine amido-ligase (AMP-forming), EC 6.3.5.4
   H2O + ATP + L-Aspartate + L-Glutamine => PPi + AMP + L-Glutamate + L-Asparagine  (cytosol)
   Genes: (peg.3057) or (peg.3997) or (asnO)

4. L-Glutamate:NAD+ oxidoreductase (deaminating), EC 1.4.1.2
   H2O + NAD + L-Glutamate <=> NADH + NH3 + 2-Oxoglutarate + H+  (cytosol)
   Genes: (rocG) or (gudB)

5. L-Glutamate:NADP+ oxidoreductase (transaminating), EC 1.4.1.13
   NADP + 2 L-Glutamate <=> NADPH + 2-Oxoglutarate + L-Glutamine + H+  (cytosol)
   Genes: peg.1849 and peg.1848

6. L-Aspartate:2-oxoglutarate aminotransferase, EC 2.6.1.1
   2-Oxoglutarate + L-Aspartate <=> L-Glutamate + Oxaloacetate  (cytosol)
   Genes: peg.2241

7. L-Alanine:2-oxoglutarate aminotransferase, EC 2.6.1.2
   2-Oxoglutarate + L-Alanine <=> Pyruvate + L-Glutamate  (cytosol)
   Genes: alaT

8. L-Alanine:NAD+ oxidoreductase (deaminating), EC 1.4.1.1
   H2O + NAD + L-Alanine <=> NADH + NH3 + Pyruvate + H+  (cytosol)
   Genes: peg.3196

9. L-Glutamine amidohydrolase, EC 3.5.1.38
   H2O + L-Glutamine => NH3 + L-Glutamate  (cytosol)
   Genes: glsApeg.244

10. L-Asparagine amidohydrolase, EC 3.5.1.38
   H2O + L-Asparagine => NH3 + L-Aspartate  (cytosol)
   Genes: (peg.2363) or (ansZpeg.270)

11. L-Citrulline:L-aspartate ligase (AMP-forming), EC 6.3.4.5
   ATP + L-Aspartate + Citrulline <=> PPi + AMP + L-Argininosuccinate  (cytosol)
   Genes: peg.2948

12. N-(L-Argininosuccinate) arginie-lyase, EC 4.3.2.1
   L-Argininosuccinate <=> L-Arginine + Fumarate  (cytosol)
   Genes: peg.2947

13. L-Aspartate ammonia-lyase, EC 4.3.1.1
   L-Aspartate <=> NH3 + Fumarate  (cytosol)
   Genes: peg.2362

Subsystem: Alanine, aspartate and glutamate metabolism